Organism: Rattus norvegicus
Category: Metabolic

Description
A triglyceride (TG, triacylglycerol, TAG, or triacylglyceride) is an ester derived from glycerol and three fatty acids. Triglycerides are the main constituents of body fat in humans and other animals, as well as vegetable fat. They are also present in the blood to enable the bidirectional transference of adipose fat and blood glucose from the liver, and are a major component of human skin oils (Wikipedia). De novo biosynthesis of triglycerides is also known as the phosphatidic acid pathway, and it is mainly associated with the liver and adipose tissue. All membrane-localized enzymes are coloured dark green in the image. First, dihydroxyacetone phosphate (or glycerone phosphate) from glycolysis is used by the cytosolic enzyme glycerol-3-phosphate dehydrogenase [NAD(+)] to synthesize sn-glycerol 3-phosphate. Second, the mitochondrial outer membrane enzyme glycerol-3-phosphate acyltransferase esterifies an acyl-group to the sn-1 position of sn-glycerol 3-phosphate to form 1-acyl-sn-glycerol 3-phosphate (lysophosphatidic acid or LPA). The next three steps are localized to the endoplasmic reticulum membrane. The enzyme 1-acyl-sn-glycerol-3-phosphate acyltransferase converts LPA into phosphatidic acid (1,2-diacyl-sn-glycerol 3-phosphate) by esterifying an acyl-group to the sn-2 position of the glycerol backbone. Next, magnesium-dependent phosphatidate phosphatase catalyzes the conversion of phosphatidic acid into diacylglycerol. Last, the enzyme diacylglycerol O-acyltransferase synthesizes triacylglycerol from diacylglycerol and a fatty acyl-CoA.

Proteins
Glycerol-3-phosphate dehydrogenase [NAD(+)] (Gpd1l, D3ZAP9); Glycerol-3-phosphate acyltransferase 2, mitochondrial (Gpat2, D3ZI76); 1-acylglycerol-3-phosphate O-acyltransferase 1; Lipin 2; Diacylglycerol O-acyltransferase 1 (Dgat1, Q9ERM3)

Metabolites
Clupanodonoyl-CoA; Coenzyme A; DG(20:2(11Z,14Z)/22:5(7Z,10Z,13Z,16Z,19Z)/0:0); Dihydroxyacetone phosphate; Docosahexaenoyl-CoA; Eicosadienoyl-CoA; Glycerol 3-phosphate; Hydrogen Ion; LPA(20:2(11Z,14Z)/0:0); NAD; NADH; PA(20:2(11Z,14Z)/22:5(7Z,10Z,13Z,16Z,19Z)); Phosphate; TG(20:2(11Z,14Z)/22:5(7Z,10Z,13Z,16Z,19Z)/22:6(4Z,7Z,10Z,13Z,16Z,19Z)); Water

Steps
1. NADH + Dihydroxyacetone phosphate + Hydrogen Ion => NAD + Glycerol 3-phosphate; enzyme: Glycerol-3-phosphate dehydrogenase [NAD(+)], cytoplasmic (Gpd1l)
2. Eicosadienoyl-CoA + Glycerol 3-phosphate => Coenzyme A + LPA(20:2(11Z,14Z)/0:0); enzyme: Glycerol-3-phosphate acyltransferase 2, mitochondrial (Gpat2)
3. Transport: LPA(20:2(11Z,14Z)/0:0) [Mitochondrial Outer Membrane] => LPA(20:2(11Z,14Z)/0:0) [Endoplasmic Reticulum Membrane]
4. Clupanodonoyl-CoA + LPA(20:2(11Z,14Z)/0:0) => Coenzyme A + PA(20:2(11Z,14Z)/22:5(7Z,10Z,13Z,16Z,19Z)); enzyme: 1-acylglycerol-3-phosphate O-acyltransferase 1
5. Water + PA(20:2(11Z,14Z)/22:5(7Z,10Z,13Z,16Z,19Z)) => DG(20:2(11Z,14Z)/22:5(7Z,10Z,13Z,16Z,19Z)/0:0) + Phosphate; enzyme: Lipin 2
6. Docosahexaenoyl-CoA + DG(20:2(11Z,14Z)/22:5(7Z,10Z,13Z,16Z,19Z)/0:0) => Coenzyme A + TG(20:2(11Z,14Z)/22:5(7Z,10Z,13Z,16Z,19Z)/22:6(4Z,7Z,10Z,13Z,16Z,19Z)); enzyme: Diacylglycerol O-acyltransferase (Dgat1)

Linked pathways
Glycolysis via Dihydroxyacetone phosphate

Pathway: De Novo Triacylglycerol Biosynthesis TG(20:2(11Z,14Z)/22:5(7Z,10Z,13Z,16Z,19Z)/22:6(4Z,7Z,10Z,13Z,16Z,19Z)) (SMP0091856, PW092877)